One subsystem of Path2Models BMID000000140300, a genome-scale metabolic model of Streptococcus pneumoniae (strain 670-6B): 8 reactions and 7 genes.
The model assigns no subsystems; reactions are grouped by the KEGG pathway of their KEGG reaction, so a group may be only a fragment of its pathway. Arrows are two-way because the pipeline did not curate directions.

1. L-Glutamate:ammonia ligase (ADP-forming), EC 6.3.1.2
   H(+) + L-glutamine zwitterion + ADP + phosphate <-> NH4(+) + ATP + L-glutamate  (intracellular)
   Genes: SP670_0577 or MetaCyc_GHX7_577_MONOMER

2. L-Glutamate:NADP+ oxidoreductase (deaminating), EC 1.4.1.13, 1.4.1.2, 1.4.1.3, 1.4.1.4
   H2O + NADP(+) + L-glutamate <-> H(+) + NH4(+) + 2-oxoglutarate + NADPH  (intracellular)
   Genes: SP670_0973 or MetaCyc_GHX7_969_MONOMER

3. L-glutamate:NAD+ oxidoreductase (deaminating), EC 1.4.1.2, 1.4.1.3, 1.4.1.4
   H2O + NAD(+) + L-glutamate <-> H(+) + NADH(2-) + NH4(+) + 2-oxoglutarate  (intracellular)
   Genes: SP670_0973

4. L-glutamate:NAD+ oxidoreductase (transaminating), EC 1.4.1.14
   H(+) + NADH(2-) + 2-oxoglutarate + L-glutamine zwitterion <-> NAD(+) + 2 L-glutamate  (intracellular)
   Genes: SP670_0973

5. L-Glutamate:NADP+ oxidoreductase (transaminating), EC 1.4.1.13
   H(+) + 2-oxoglutarate + L-glutamine zwitterion + NADPH <-> NADP(+) + 2 L-glutamate  (intracellular)
   Genes: SP670_0973

6. Carbon-dioxide:ammonia ligase (ADP-forming,carbamate-phosphorylating), EC 6.3.4.16
   3 H(+) + carbamoyl phosphate(2-) + 2 ADP + phosphate <-> CO(2) + NH4(+) + H2O + 2 ATP  (intracellular)
   Genes: SP670_2296

7. carbonate hydro-lyase (carbon-dioxide-forming), EC 1.6.5.4, 4.2.1.1
   H(+) + bicarbonate <-> CO(2) + H2O  (intracellular)
   Genes: SP670_0103 or MetaCyc_GHX7_109_MONOMER

8. ATP:carbamate phosphotransferase, EC 2.7.2.2, 6.3.4.16
   ATP + carbamate <-> carbamoyl phosphate(2-) + ADP  (intracellular)
   Genes: SP670_2296

Subsystem: Nitrogen metabolism